One subsystem of Model Exported from COBRA Toolbox (emilpaulitz/PCM), a genome-scale metabolic model of an organism or community that the file does not name: 24 reactions and 4 genes.

1. geranylgeranyl-diphosphate:geranylgeranyl-diphosphate geranylgeranyltransferase (prephytoene-diphosphate-forming); 2.5.2.32, EC 2.5.1.32, 2.5.1.148
   2 Geranylgeranyl_diphosphate <-> Diphosphate, Pyrophosphate + Prephytoene diphosphate  (chloroplast)
   Genes: LOC112276694

2. prephytoene diphosphate:geranylgeranyl-diphosphate geranylgeranyltransferase; 2.5.2.32, EC 2.5.1.32
   Prephytoene diphosphate <-> Diphosphate, Pyrophosphate + all-trans-Phytoene  (chloroplast)
   Genes: LOC112276694

3. prephytoene diphosphate:geranylgeranyl-diphosphate geranylgeranyltransferase; 2.5.2.32, EC 2.5.1.32
   Prephytoene diphosphate <-> Diphosphate, Pyrophosphate + 15-cis-Phytoene  (chloroplast)
   Genes: LOC112276694

4. 15-cis-phytoene:plastoquinone oxidoreductase, EC 1.3.5.5
   15-cis-Phytoene + 2 Plastoquinone-9 -> 2 Plastoquinol-9 + 9,15,9'-tricis-zeta-Carotene  (chloroplast)
   Genes: LOC112274368

5. 9,15,9'-tricis-zeta-carotene cis-trans-isomerase, EC 5.2.1.12
   9,15,9'-tricis-zeta-Carotene <-> 9,9'-dicis-zeta-Carotene  (chloroplast)
   Genes: LOC112288753

6. 9,9'-dicis-zeta-carotene:quinone oxidoreductase, EC 1.3.5.6
   2 Quinone + 9,9'-dicis-zeta-Carotene <-> 2 Hydroquinone + 7,9,7',9'-tetracis-Lycopene  (chloroplast)
   Genes: LOC112294714

7. 9,9'-dicis-zeta-carotene:quinone oxidoreductase, EC 1.3.5.6
   Quinone + 9,9'-dicis-zeta-Carotene <-> Hydroquinone + 7,9,9'-tricis-Neurosporene  (chloroplast)
   Genes: LOC112294714

8. 7,9,9'-tricis-neurosporene:quinone oxidoreductase, EC 1.3.5.6
   Quinone + 7,9,9'-tricis-Neurosporene <-> Hydroquinone + 7,9,7',9'-tetracis-Lycopene  (chloroplast)
   Genes: LOC112294714

9. 15-cis-phytoene:plastoquinone oxidoreductase, EC 1.3.5.5
   15-cis-Phytoene + Plastoquinone-9 -> Plastoquinol-9 + 15,9'-dicis-Phytofluene  (chloroplast)
   Genes: LOC112274368

10. 15,9'-dicis-phytofluene:plastoquinone oxidoreductase, EC 1.3.5.5
   Plastoquinone-9 + 15,9'-dicis-Phytofluene -> Plastoquinol-9 + 9,15,9'-tricis-zeta-Carotene  (chloroplast)
   Genes: LOC112274368

11. 15-cis-phytoene:plastoquinone oxidoreductase, EC 1.3.5.5
   NAD+ + all-trans-Phytoene <-> NADH + H+, proton + all-trans-Phytofluene  (chloroplast)
   Genes: LOC112274368

12. 15-cis-phytoene:acceptor oxidoreductase, EC 1.3.5.5, 1.3.99.30
   NAD+ + all-trans-Phytofluene <-> NADH + H+, proton + all-trans-zeta-Carotene  (chloroplast)
   Genes: LOC112274368

13. zeta-Carotene, hydrogen-donor:oxygen oxidoreductase, EC 1.3.5.6, 1.3.99.30
   NADH + O2, oxygen + H+, proton + all-trans-zeta-Carotene <-> 2 H2O, water + NAD+ + all-trans-Neurosporene  (chloroplast)
   Genes: LOC112294714

14. Neurosporene, hydrogen-donor:oxygen oxidoreductase, EC 1.3.5.6, 1.3.99.30
   NADH + O2, oxygen + H+, proton + all-trans-Neurosporene <-> 2 H2O, water + NAD+ + Lycopene  (chloroplast)
   Genes: LOC112294714

15. alpha-carotene,[reduced NADPH---hemoprotein reductase]:oxygen oxidoreductase (3-hydroxylating), EC 1.14.14.158
   O2, oxygen + H+, proton + [Reduced NADPH---hemoprotein reductase] + alpha-Carotene <-> H2O, water + [Oxidized NADPH---hemoprotein reductase] + alpha-Cryptoxanthin  (chloroplast)

16. alpha-cryptoxanthin,reduced ferredoxin [iron-sulfur] cluster:oxygen 3-oxidoreductase, EC 1.14.15.24
   O2, oxygen + 2 H+, proton + 2 Reduced ferredoxin + alpha-Cryptoxanthin <-> H2O, water + 2 Oxidized ferredoxin + Lutein  (chloroplast)

17. cytochrome P-450 reductase, EC 1.6.2.4
   NADPH + [Oxidized NADPH---hemoprotein reductase] <-> NADP+ + [Reduced NADPH---hemoprotein reductase]  (chloroplast)
   Note: Probably in the ER; noother way to reduce this compound was found

18. carotenoid beta-end group lyase (decyclizing), EC 5.5.1.19
   Lycopene -> gamma-carotene  (chloroplast)

19. carotenoid beta-end group lyase (decyclizing), EC 5.5.1.19
   gamma-carotene -> beta-Carotene  (chloroplast)

20. beta-carotene,reduced ferredoxin [iron-sulfur] cluster:oxygen 3-oxidoreductase, EC 1.14.15.24
   2 O2, oxygen + 4 H+, proton + 4 Reduced ferredoxin + beta-Carotene -> 2 H2O, water + 4 Oxidized ferredoxin + Zeaxanthin  (chloroplast)

21. zeaxanthin,NADH:oxygen oxidoreductase, EC 1.14.15.21
   O2, oxygen + 2 H+, proton + 2 Reduced ferredoxin + Zeaxanthin -> H2O, water + 2 Oxidized ferredoxin + Antheraxanthin  (chloroplast)

22. zeaxanthin,NADH:oxygen oxidoreductase, EC 1.14.15.21
   2 O2, oxygen + 4 H+, proton + 4 Reduced ferredoxin + Zeaxanthin -> 2 H2O, water + 4 Oxidized ferredoxin + Violaxanthin  (chloroplast)

23. carotenoid psi-end group lyase (decyclizing); 5.5.1.18
   Lycopene -> delta-Carotene  (chloroplast)

24. carotenoid beta-end group lyase (decyclizing); 5.5.1.19
   delta-Carotene -> alpha-Carotene  (chloroplast)

Subsystem: Carotenoid metabolism